LC1_DRAFT (liandut/iAL1080_ModelQCer): Metabolite Repair
Organism: an organism or community that the file does not name
6 reactions and 1 gene.
The model file names no subsystems; reactions are grouped by the subsystem or pathway that their identifiers have in BiGG, VMH, KEGG or MetaCyc, so a group may be only a fragment of its pathway.

1. NADH hydratase
   H2O + NADH → (R)-NADHX  (cytosol)
   Genes: none (spontaneous)

2. NADHX epimerase
   Adenosine 5'-(3-{5-[(2S)-5-carbamoyl-2-hydroxy-3,4-dihydropyridin-1-yl]-5-deoxy-?-D-ribofuranosyl} dihydrogen diphosphate) ⇌ (R)-NADHX  (cytosol)
   Genes: EHJ91272_1

3. NADHX dehydratase
   ADP + Adenosine 5'-(3-{5-[(2S)-5-carbamoyl-2-hydroxy-3,4-dihydropyridin-1-yl]-5-deoxy-?-D-ribofuranosyl} dihydrogen diphosphate) → AMP + H+ + NADH + Phosphate  (cytosol)
   Genes: EHJ91272_1

4. NADPH hydratase
   H2O + NADPH → (R)-NADPHX  (cytosol)
   Genes: none (spontaneous)

5. NADPHX epimerase
   (R)-NADPHX ⇌ (S)-NADPHX  (cytosol)
   Genes: EHJ91272_1

6. NADPHX dehydratase
   ADP + (S)-NADPHX → AMP + H+ + NADPH + Phosphate  (cytosol)
   Genes: EHJ91272_1